MetaCyc:L-glutamate degradation IV in an organism or community that the file does not name
Subsystem of Model Exported from COBRA Toolbox (emilpaulitz/PCM), a genome-scale metabolic model of an organism or community that the file does not name. It holds 3 reactions.

reaction | equation | compartment | EC | gene rule | PMID
succinate-semialdehyde:NAD+ oxidoreductase | H2O, water + NAD+ + Succinate semialdehyde → NADH + H+, proton + Succinate | chloroplast | 1.2.1.16, 1.2.1.24 | - | -
4-aminobutanoate:2-oxoglutarate aminotransferase | alpha-Ketoglutarate, 2-Oxoglutarate + H+, proton + 4-Aminobutanoate ⇌ Glutamate + Succinate semialdehyde | chloroplast | 2.6.1.19 | - | -
L-glutamate 1-carboxy-lyase (4-aminobutanoate-forming) | Glutamate + H+, proton → CO2, carbon dioxide + 4-Aminobutanoate | chloroplast | 4.1.1.15 | - | -